Organism: Saccharomyces cerevisiae
Category: Metabolite Pathway / Metabolic

Description
The biosynthesis of cardiolipin (CL) begins in the endoplasmic reticulum. Glycerone phosphate interacts with an NADPH resulting in the release of NADP and glycerol 3-phosphate. Glycerol 3-phosphate reacts with glycerol-3-phosphate O-acyltransferase resulting in the release of 1-acyl-sn-glycerol 3-phosphate (lysophosphatidic acid or LysoPA). The resulting compound reacts with an acyl-CoA via lysophosphatidate acyltransferase, resulting in the release of a phosphatidic acid (PA or 1,2-diacyl-sn-glycerol 3-phosphate). Phosphatidic acid is transported to the mitochondrial outer membrane. Once in, it gets transported into the mitochondrial inner membrane. The phosphatidic acid reacts with cytidine triphosphate through a phosphatidate cytidyltransferase resulting in the release of a CDP-diacylglycerol (CDP-DG). The resulting compound reacts with a glycerol 3-phosphate through a CDP-diacylglycerol-glycerol-3-phosphate 3-phosphatidyltransferase resulting in the release of cytidine monophosphate and phosphatidylglycerophosphate (PGP). PGP reacts with phosphatidylglycerophosphatase GEP4 resulting in the release of phosphatidylglycerol (PG). PG reacts with a CDP-DG through a cardiolipin synthase resulting in the release of CL and cytidine monophosphate. Cardiolipin remodelling begins with the removal of an acyl chain to form 1-monolysocardiolipin (1-MLCL) via the lipase Cld1p. This is followed by the enzyme Taz1p transferring an acyl chain from a phospholipid (e.g. phosphatidylcholine) to reform cardiolipin.

Reactions
1. Hydrogen Ion + Glycerone phosphate + NADPH => NADP + Glycerol 3-phosphate
2. (2E)-Hexadecenoyl-CoA + Glycerol 3-phosphate => Coenzyme A + 1-palmitoylglycerol 3-phosphate; catalyst: Glycerol-3-phosphate O-acyltransferase (GPT2, SCT1)
3. Palmityl-CoA + 1-palmitoylglycerol 3-phosphate => Coenzyme A + PA(10:0/12:0); catalyst: oleoyl-CoA: lysophosphatidate acyltransferase (LOA1, ALE1, TGL4, SLC1, TGL5)
4. Transport: PA(10:0/12:0) [Endoplasmic Reticulum] => PA(10:0/12:0) [Mitochondrial Outer Membrane]; transporter: ERMES COMPLEX (MMM1, MDM12, MDM10, MDM34)
5. Transport: PA(10:0/12:0) [Mitochondrial Outer Membrane] => PA(10:0/12:0) [Inner Membrane]; transporter: Ups1/Mdm35p heterodimer (UPS1, MDM35)
6. PA(10:0/12:0) + Cytidine triphosphate + Hydrogen Ion => CDP-DG(10:0/12:0) + Pyrophosphate; catalyst: Phosphatidate cytidylyltransferase (CDS1, TAM41); EC 2.7.7.41
7. CDP-DG(10:0/12:0) + Glycerol 3-phosphate => Cytidine monophosphate + PGP(16:0/16:0) + Hydrogen Ion; catalyst: CDP-diacylglycerol--glycerol-3-phosphate 3-phosphatidyltransferase (PGS1); EC 2.7.8.5
8. Water + PGP(16:0/16:0) => PG(16:0/16:0) + Phosphate; catalyst: Phosphatidylglycerophosphatase GEP4, mitochondrial (GEP4); EC 3.1.3.27
9. PG(16:0/16:0) + CDP-DG(15:0/25:0) => Cytidine monophosphate + CL(10:0/12:0/15:0/25:0) + Hydrogen Ion; catalyst: Cardiolipin synthase (CMP-forming) (CRD1); EC 2.7.8.41
10. CL(10:0/12:0/15:0/25:0) => CL(10:0/12:0/15:0/25:0) (the change is not specified)
11. CL(10:0/12:0/15:0/25:0) => 1-MLCL(0:0/12:0/15:0/25:0); catalyst: lipase Cldp1 (CENPK1137D_3078)
12. 1-MLCL(0:0/12:0/15:0/25:0) => 2-MLCL(12:0/15:0/25:0/0:0)
13. 2-MLCL(12:0/15:0/25:0/0:0) => 2-MLCL(12:0/15:0/25:0/0:0) (the change is not specified)
14. 2-MLCL(12:0/15:0/25:0/0:0) => CL(10:0/12:0/15:0/25:0); catalyst: transacylase Taz1p (CENPK1137D_1833)

Proteins
Glycerol-3-phosphate O-acyltransferase 2 (GPT2, P36148); Glycerol-3-phosphate O-acyltransferase 1 (SCT1, P32784); acyl-CoA:lyso-phospholipid acyltransferase (ALE1, Q08548); Probable 1-acyl-sn-glycerol-3-phosphate acyltransferase (SLC1, P33333); Lipase 4 (TGL4, P36165); Lysophosphatidic acid:oleoyl-CoA acyltransferase 1 (LOA1, Q06508); Lipase 5 (TGL5, Q12043); CDP-diacylglycerol--glycerol-3-phosphate 3-phosphatidyltransferase (PGS1, P25578); Phosphatidate cytidylyltransferase, mitochondrial (TAM41, P53230); Phosphatidylglycerophosphatase GEP4, mitochondrial (GEP4, P38812); Protein UPS1, mitochondrial (UPS1, Q05776); Mitochondrial distribution and morphology protein 34 (MDM34, P53083); Phosphatidate cytidylyltransferase (CDS1, P38221); Mitochondrial distribution and morphology protein 35 (MDM35, O60200); Maintenance of mitochondrial morphology protein 1 (MMM1, P41800); Mitochondrial distribution and morphology protein 10 (MDM10, P18409); Mitochondrial distribution and morphology protein 12 (MDM12, Q92328); Cardiolipin synthase (CMP-forming) (CRD1, Q07560); lipase Cldp1 (CENPK1137D_3078, N1P9W4); transacylase Taz1p (CENPK1137D_1833, N1NWI7)

Metabolites
(2E)-Hexadecenoyl-CoA; 1-MLCL(0:0/12:0/15:0/25:0); 1-palmitoylglycerol 3-phosphate; 2-MLCL(12:0/15:0/25:0/0:0); CDP-DG(10:0/12:0); CDP-DG(15:0/25:0); CL(10:0/12:0/15:0/25:0); Coenzyme A; Cytidine monophosphate; Cytidine triphosphate; Glycerol 3-phosphate; Glycerone phosphate; Hydrogen Ion; NADP; NADPH; PA(10:0/12:0); PG(16:0/16:0); PGP(16:0/16:0); Palmityl-CoA; Phosphate; Pyrophosphate; Water

References
PMID 8196651, PMID 7961476, PMID 15210723, PMID 7476212, PMID 8789261, PMID 9169874, PMID 11544256, PMID 8196765, PMID 24374639, PMID 7608137, PMID 1332308, PMID 8972579, PMID 8203164

Pathway: Cardiolipin Biosynthesis CL(10:0/12:0/15:0/25:0) (SMP0002984, PW003782)